# Nucleotide metabolism - Aceticella autotrophica
KEGG pathway aaut01232
Organism: Aceticella autotrophica (Prokaryotes > Bacteria > Clostridia > Aceticella)
The steps and any description are KEGG's general ones. This genome's genes are matched to them by orthology.
Only part of this genome's gene assignments is listed here.
Class: Pathway map

## Guanine ribonucleotide biosynthesis, IMP => GDP,GTP (module M00050, complete in this genome)
1. IMP => Xanthosine 5'-phosphate. IMP + NAD+ + H2O <=> Xanthosine 5'-phosphate + NADH + H+ (R01130, EC 1.1.1.205). Catalysed by IMP dehydrogenase: guaB (ACETAC_08740).
2. Xanthosine 5'-phosphate => GMP. ATP + Xanthosine 5'-phosphate + Ammonia <=> AMP + Diphosphate + GMP (R01230, EC 6.3.5.2). Catalysed by GMP synthase (glutamine-hydrolysing): guaA (ACETAC_08735). Alternatively: ATP + Xanthosine 5'-phosphate + L-Glutamine + H2O <=> AMP + Diphosphate + GMP + L-Glutamate (R01231, EC 6.3.5.2). Catalysed by GMP synthase (glutamine-hydrolysing): guaA.
3. GMP <=> GDP. ATP + GMP <=> ADP + GDP (R00332, EC 2.7.4.8). Catalysed by guanylate kinase: gmk (ACETAC_07130).
4. GDP <=> GTP. ATP + GDP <=> ADP + GTP (R00330, EC 2.7.4.6). Catalysed by nucleoside-diphosphate kinase: ndk (ACETAC_03830).

## Pyrimidine ribonucleotide biosynthesis, UMP => UDP/UTP,CDP/CTP (module M00052, complete in this genome)
1. UMP <=> UDP. ATP + UMP <=> ADP + UDP (R00158, EC 2.7.4.22). Catalysed by uridylate kinase: ACETAC_05195.
2. UDP <=> UTP. ATP + UDP <=> ADP + UTP (R00156, EC 2.7.4.6). Catalysed by nucleoside-diphosphate kinase: ndk.
3. UTP => CTP. ATP + UTP + Ammonia <=> ADP + Orthophosphate + CTP (R00571, EC 6.3.4.2). Catalysed by CTP synthase: ACETAC_09335. Alternatively: ATP + UTP + L-Glutamine + H2O <=> ADP + Orthophosphate + CTP + L-Glutamate (R00573, EC 6.3.4.2). Catalysed by CTP synthase: ACETAC_09335.
4. CTP <=> CDP. ATP + CDP <=> ADP + CTP (R00570, EC 2.7.4.6). Catalysed by nucleoside-diphosphate kinase: ndk.

## Adenine ribonucleotide biosynthesis, IMP => ADP,ATP (module M00049, complete in this genome)
1. IMP => N6-(1,2-Dicarboxyethyl)-AMP. GTP + IMP + L-Aspartate <=> GDP + Orthophosphate + N6-(1,2-Dicarboxyethyl)-AMP (R01135, EC 6.3.4.4). Catalysed by adenylosuccinate synthase: ACETAC_10505.
2. N6-(1,2-Dicarboxyethyl)-AMP => AMP. N6-(1,2-Dicarboxyethyl)-AMP <=> Fumarate + AMP (R01083, EC 4.3.2.2). Catalysed by adenylosuccinate lyase: ACETAC_05435.
3. AMP <=> ADP. ATP + AMP <=> 2 ADP (R00127, EC 2.7.4.3). Catalysed by adenylate kinase: ACETAC_09865.
4. ADP <=> ATP. ATP + NDP <=> ADP + Nucleoside triphosphate (R00331, EC 2.7.4.6). Catalysed by nucleoside-diphosphate kinase: ndk.

## Deoxyribonucleotide biosynthesis, ADP/GDP/CDP/UDP => dATP/dGTP/dCTP/dUTP (module M00053, partly present)
1. ADP => dADP. dADP + Thioredoxin disulfide + H2O <=> Thioredoxin + ADP (R02017, EC 1.17.4.1). Catalysed by ribonucleoside-diphosphate reductase alpha chain: ACETAC_10215.
2. dADP <=> dATP. ATP + dADP <=> ADP + dATP (R01137, EC 2.7.4.6). Catalysed by nucleoside-diphosphate kinase: ndk.
3. New starting compound: GDP => dGDP. dGDP + Thioredoxin disulfide + H2O <=> GDP + Thioredoxin (R02019, EC 1.17.4.1). Catalysed by ribonucleoside-diphosphate reductase alpha chain: ACETAC_10215.
4. dGDP <=> dGTP. ATP + dGDP <=> ADP + dGTP (R01857, EC 2.7.4.6). Catalysed by nucleoside-diphosphate kinase: ndk.
5. New starting compound: CDP => dCDP. dCDP + Thioredoxin disulfide + H2O <=> Thioredoxin + CDP (R02024, EC 1.17.4.1). Catalysed by ribonucleoside-diphosphate reductase alpha chain: ACETAC_10215.
6. dCDP <=> dCTP. ATP + dCDP <=> ADP + dCTP (R02326, EC 2.7.4.6). Catalysed by nucleoside-diphosphate kinase: ndk.
7. New starting compound: UDP <=> dUDP. dUDP + Thioredoxin disulfide + H2O <=> Thioredoxin + UDP (R02018, EC 1.17.4.1). Catalysed by ribonucleoside-diphosphate reductase alpha chain: ACETAC_10215.
8. dUDP <=> dUTP. ATP + dUDP <=> ADP + dUTP (R02331, EC 2.7.4.6). Catalysed by nucleoside-diphosphate kinase: ndk.

## Pyrimidine deoxyribonucleotide biosynthesis, UDP => dTTP (module M00938, partly present)
1. UDP <=> dUDP. Reaction R02018 (ACETAC_10215), as in step 7 of module M00053.
2. dUDP <=> dUTP. Reaction R02331 (ndk), as in step 8 of module M00053.
3. dUTP => dUMP. dUTP + H2O <=> dUMP + Diphosphate (R02100, EC 3.6.1.23). Catalysed by dUTP diphosphatase: dut (ACETAC_05305).
4. dUMP => dTMP. Reaction R02101 or R06613.
5. dTMP => dTDP. ATP + dTMP <=> ADP + dTDP (R02094, EC 2.7.4.9). Catalysed by dTMP kinase: ACETAC_00325, tmk (ACETAC_09565), tmk (ACETAC_09570).
6. dTDP <=> dTTP. ATP + dTDP <=> ADP + dTTP (R02093, EC 2.7.4.6). Catalysed by nucleoside-diphosphate kinase: ndk.

## Guanine ribonucleotide degradation, GMP => Urate (module M00959, partly present)
1. GMP => Guanosine. GMP + H2O <=> Guanosine + Orthophosphate (R01227, EC 3.1.3.5). Catalysed by 5'/3'-nucleotidase: surE (ACETAC_05515).
2. Guanosine <=> Guanine. Guanosine + Orthophosphate <=> Guanine + alpha-D-Ribose 1-phosphate (R02147, EC 2.4.2.1). Catalysed by purine-nucleoside phosphorylase: deoD (ACETAC_02690).
3. Guanine => Xanthine. Reaction R01676.
4. Xanthine => Urate. Reaction R02103 or R02107.

## Further reactions
  IMP => Inosine. IMP + H2O <=> Inosine + Orthophosphate (R01126, EC 3.1.3.5). Catalysed by 5'/3'-nucleotidase: surE.
  AMP => Adenosine. AMP + H2O <=> Adenosine + Orthophosphate (R00183, EC 3.1.3.5). Catalysed by 5'/3'-nucleotidase: surE.
  Inosine <=> Hypoxanthine. Inosine + Orthophosphate <=> Hypoxanthine + alpha-D-Ribose 1-phosphate (R01863, EC 2.4.2.1). Catalysed by purine-nucleoside phosphorylase: deoD.
  Adenine <=> AMP. AMP + Diphosphate <=> Adenine + 5-Phospho-alpha-D-ribose 1-diphosphate (R00190, EC 2.4.2.7). Catalysed by adenine phosphoribosyltransferase: ACETAC_07295.
  Hypoxanthine => IMP. IMP + Diphosphate <=> Hypoxanthine + 5-Phospho-alpha-D-ribose 1-diphosphate (R01132, EC 2.4.2.8). Catalysed by hypoxanthine phosphoribosyltransferase: hpt (ACETAC_10355).
  dGTP => Deoxyguanosine. dGTP + H2O <=> Deoxyguanosine + Triphosphate (R01856, EC 3.1.5.1). Catalysed by dGTPase: ACETAC_02650.
  dGMP => Deoxyguanosine. dGMP + H2O <=> Deoxyguanosine + Orthophosphate (R01968, EC 3.1.3.5). Catalysed by 5'/3'-nucleotidase: surE.
  Deoxyguanosine <=> Guanine. Deoxyguanosine + Orthophosphate <=> Guanine + 2-Deoxy-D-ribose 1-phosphate (R01969, EC 2.4.2.1). Catalysed by purine-nucleoside phosphorylase: deoD.
  Guanine => GMP. GMP + Diphosphate <=> Guanine + 5-Phospho-alpha-D-ribose 1-diphosphate (R01229, EC 2.4.2.8). Catalysed by hypoxanthine phosphoribosyltransferase: hpt.
  dGMP <=> dGDP. ATP + dGMP <=> ADP + dGDP (R02090, EC 2.7.4.8). Catalysed by guanylate kinase: gmk.
  Uracil => UMP. UMP + Diphosphate <=> Uracil + 5-Phospho-alpha-D-ribose 1-diphosphate (R00966, EC 2.4.2.9). Catalysed by uracil phosphoribosyltransferase: upp (ACETAC_09225); pyrimidine operon attenuation protein / uracil phosphoribosyltransferase: pyrR (ACETAC_07255).
  UMP => Uridine. UMP + H2O <=> Uridine + Orthophosphate (R00963, EC 3.1.3.5). Catalysed by 5'/3'-nucleotidase: surE.
  Uridine <=> Uracil. Uridine + Orthophosphate <=> Uracil + alpha-D-Ribose 1-phosphate (R01876, EC 2.4.2.2). Catalysed by pyrimidine-nucleoside phosphorylase: ACETAC_08450.
  CMP => Cytidine. CMP + H2O <=> Cytidine + Orthophosphate (R00511, EC 3.1.3.5). Catalysed by 5'/3'-nucleotidase: surE.
  CMP <=> CDP. ATP + CMP <=> ADP + CDP (R00512, EC 2.7.4.25). Catalysed by CMP/dCMP kinase: ACETAC_05545.
  Cytidine => Uridine. Cytidine + H2O <=> Uridine + Ammonia (R01878, EC 3.5.4.5). Catalysed by cytidine deaminase: ACETAC_08455.
  Cytidine <=> Cytosine. Cytidine + Orthophosphate <=> Cytosine + alpha-D-Ribose 1-phosphate (R02296, EC 2.4.2.2). Catalysed by pyrimidine-nucleoside phosphorylase: ACETAC_08450.
  dCMP => dUMP. dCMP + H2O <=> dUMP + Ammonia (R01663, EC 3.5.4.12). Catalysed by dCMP deaminase: ACETAC_09220.
  dUMP => dUDP. ATP + dUMP <=> ADP + dUDP (R02098, EC 2.7.4.9). Catalysed by dTMP kinase: ACETAC_00325, tmk.
  dUMP => Deoxyuridine. dUMP + H2O <=> Deoxyuridine + Orthophosphate (R02102, EC 3.1.3.5). Catalysed by 5'/3'-nucleotidase: surE.
  dCMP => Deoxycytidine. dCMP + H2O <=> Deoxycytidine + Orthophosphate (R01664, EC 3.1.3.5). Catalysed by 5'/3'-nucleotidase: surE.
  dCMP <=> dCDP. ATP + dCMP <=> ADP + dCDP (R01665, EC 2.7.4.25). Catalysed by CMP/dCMP kinase: ACETAC_05545.
  Deoxycytidine => Deoxyuridine. Deoxycytidine + H2O <=> Deoxyuridine + Ammonia (R02485, EC 3.5.4.5). Catalysed by cytidine deaminase: ACETAC_08455.
  dTMP => Thymidine. dTMP + H2O <=> Thymidine + Orthophosphate (R01569, EC 3.1.3.5). Catalysed by 5'/3'-nucleotidase: surE.
  Thymidine <=> Thymine. Thymidine + Orthophosphate <=> Thymine + 2-Deoxy-D-ribose 1-phosphate (R01570, EC 2.4.2.2). Catalysed by pyrimidine-nucleoside phosphorylase: ACETAC_08450.
  dTTP => dTMP. dTTP + H2O <=> dTMP + Diphosphate (R11323, EC 3.6.1.-). Catalysed by nucleoside triphosphate pyrophosphatase: maf (ACETAC_03000).
  Adenosine <=> Adenine. Adenosine + Orthophosphate <=> Adenine + alpha-D-Ribose 1-phosphate (R01561, EC 2.4.2.1). Catalysed by purine-nucleoside phosphorylase: deoD.
  Xanthine => Xanthosine 5'-phosphate. Xanthosine 5'-phosphate + Diphosphate <=> Xanthine + 5-Phospho-alpha-D-ribose 1-diphosphate (R02142, EC 2.4.2.8). Catalysed by hypoxanthine phosphoribosyltransferase: hpt.
  Xanthosine 5'-phosphate => Xanthosine. Xanthosine 5'-phosphate + H2O <=> Xanthosine + Orthophosphate (R02719, EC 3.1.3.5). Catalysed by 5'/3'-nucleotidase: surE.
  Xanthosine <=> Xanthine. Xanthosine + Orthophosphate <=> Xanthine + alpha-D-Ribose 1-phosphate (R02297, EC 2.4.2.1). Catalysed by purine-nucleoside phosphorylase: deoD.
  ATP => dATP. ATP + Formate <=> dATP + CO2 + H2O (R11634, EC 1.1.98.6). Catalysed by ribonucleoside-triphosphate reductase (formate): ACETAC_08895.
  GTP => dGTP. GTP + Formate <=> dGTP + CO2 + H2O (R11633, EC 1.1.98.6). Catalysed by ribonucleoside-triphosphate reductase (formate): ACETAC_08895.
  UTP => UMP. UTP + H2O <=> UMP + Diphosphate (R00662, EC 3.6.1.-). Catalysed by nucleoside triphosphate pyrophosphatase: maf.
  UTP => dUTP. UTP + Formate <=> dUTP + CO2 + H2O (R11635, EC 1.1.98.6). Catalysed by ribonucleoside-triphosphate reductase (formate): ACETAC_08895.
  CTP => CMP. CTP + H2O <=> CMP + Diphosphate (R00515, EC 3.6.1.-). Catalysed by nucleoside triphosphate pyrophosphatase: maf.
  CTP => dCTP. CTP + Formate <=> dCTP + CO2 + H2O (R11636, EC 1.1.98.6). Catalysed by ribonucleoside-triphosphate reductase (formate): ACETAC_08895.
  XTP => Xanthosine 5'-phosphate. XTP + H2O <=> Xanthosine 5'-phosphate + Diphosphate (R02720, EC 3.6.1.66). Catalysed by XTP/dITP diphosphohydrolase: ACETAC_08595.
  dIDP <=> dITP. ATP + dIDP <=> ADP + dITP (R03530, EC 2.7.4.6). Catalysed by nucleoside-diphosphate kinase: ndk.
  dITP => 2'-Deoxyinosine 5'-phosphate. dITP + H2O <=> 2'-Deoxyinosine 5'-phosphate + Diphosphate (R03531, EC 3.6.1.66). Catalysed by XTP/dITP diphosphohydrolase: ACETAC_08595.
  2'-Deoxyinosine 5'-phosphate => Deoxyinosine. 2'-Deoxyinosine 5'-phosphate + H2O <=> Deoxyinosine + Orthophosphate (R12958, EC 3.1.3.5). Catalysed by 5'/3'-nucleotidase: surE.
  Deoxyinosine <=> Hypoxanthine. Deoxyinosine + Orthophosphate <=> Hypoxanthine + 2-Deoxy-D-ribose 1-phosphate (R02748, EC 2.4.2.1). Catalysed by purine-nucleoside phosphorylase: deoD.
  IDP <=> ITP. ATP + IDP <=> ADP + ITP (R00722, EC 2.7.4.6). Catalysed by nucleoside-diphosphate kinase: ndk.
  dAMP <=> dADP. ATP + dAMP <=> ADP + dADP (R01547, EC 2.7.4.3). Catalysed by adenylate kinase: ACETAC_09865.
  dAMP => Deoxyadenosine. dAMP + H2O <=> Deoxyadenosine + Orthophosphate (R02088, EC 3.1.3.5). Catalysed by 5'/3'-nucleotidase: surE.
  Deoxyadenosine <=> Adenine. Deoxyadenosine + Orthophosphate <=> Adenine + 2-Deoxy-D-ribose 1-phosphate (R02557, EC 2.4.2.1). Catalysed by purine-nucleoside phosphorylase: deoD.

## Modules complete in this genome
  Adenine ribonucleotide biosynthesis, IMP => ADP,ATP (M00049)
  Guanine ribonucleotide biosynthesis, IMP => GDP,GTP (M00050)
  Pyrimidine ribonucleotide biosynthesis, UMP => UDP/UTP,CDP/CTP (M00052)
